One subsystem of phaeogem Ectocarpus sp2 MALE, a genome-scale metabolic model of Ectocarpus: 6 reactions and 3 genes.

1. (Lea)-dependent (alpha-3/4)-fucosyltransferase
   GDP-β-L-fucose + a type 1 histo-blood group antigen precursor disaccharide → a Lewis a epitope + GDP + H+  (cytosol)
   Genes: Ecto_sp2_M_contig586_12585_1

2. RXN-18234
   GDP-β-L-fucose + a type 1 histo-blood group antigen precursor disaccharide → an H type 1 histo-blood group antigen + GDP + H+  (cytosol)
   Genes: (Ecto_sp2_M_contig12536_1857_1) or (Ecto_sp2_M_contig162_3942_1)

3. RXN-18252
   GDP-β-L-fucose + an H type 1 histo-blood group antigen → a Lewis b epitope + GDP + H+  (cytosol)
   Genes: Ecto_sp2_M_contig586_12585_1

4. RXN-18246
   GDP-β-L-fucose + a B type 1 histo-blood group antigen → a B (Lewis b) histo-blood group epitope + GDP + H+  (cytosol)
   Genes: Ecto_sp2_M_contig586_12585_1

5. RXN-18247
   GDP-β-L-fucose + an A type 1 histo-blood group antigen → an N-acetyl-α-D-galactosaminyl-(1,3)[α-L-fucosyl-(1,2)]-β-D-galactosyl-(1,3)-[α-L-fucosyl-(1,4)]-N-acetyl-β-D-glucosamine-(1→protein] + GDP + H+  (cytosol)
   Genes: Ecto_sp2_M_contig586_12585_1

6. RXN-18257
   GDP-β-L-fucose + an N-acetyl-α-neuraminyl-(2→3)-β-D-galactosyl-(1→3)-N-acetyl-β-D-glucosaminyl-R → a sialyl-Lewis a epitope + H+ + GDP  (cytosol)
   Genes: Ecto_sp2_M_contig586_12585_1

Subsystem: ABH and Lewis epitopes biosynthesis from type 1 precursor disaccharide